AGORA2 Helicobacter pylori GAM239Bi: Folate metabolism
Organism: Helicobacter pylori GAM239Bi
25 reactions and 20 genes.
Reactions are grouped by the subsystem they have in other AGORA2 strains.

reaction | equation | compartment | EC | gene rule | PMID
4-amino-4-deoxychorismate synthase | chorismate + L-glutamine → 4-amino-4-deoxychorismate + L-glutamate | cytoplasm | 2.6.1.85 | 1159034.3.1048_22.peg or 1159034.3.739_21.peg | -
4-aminobenzoate synthase | 4-amino-4-deoxychorismate → 4-Aminobenzoate + H+ + Pyruvate | cytoplasm | 4.1.3.38 | 1159034.3.1048_22.peg | -
dihydropteroate synthase | 2-Amino-4-hydroxy-6-hydroxymethyl-7,8-dihydropteridine + 4-Aminobenzoate → Dihydropteroate + H2O | cytoplasm | 2.5.1.15 | WP_001943877.1 or HMPREF1406_RS10155 or WP_001942885.1 | -
dihydrofolate synthase | ATP + Dihydropteroate + L-glutamate → ADP + 7,8-Dihydrofolate + H+ + phosphate | cytoplasm | 6.3.2.12 | 1159034.3.314_11_19.peg | -
dihydrofolate reductase | 7,8-Dihydrofolate + NADP+ ⇌ Folate + NADPH | cytoplasm | 1.5.1.3 | HMPREF1406_RS10155 | -
Dihydrofolate Reductase | 7,8-Dihydrofolate + H+ + NADPH ⇌ NADP+ + 5,6,7,8-Tetrahydrofolate | cytoplasm | 1.5.1.3 | 1159034.3.121_13.peg | -
5-Formyltetrahydrofolate:L-glutamate N-formiminotransferase | 5-formyltetrahydrofolate(2-) + L-glutamate ⇌ H+ + N-Formyl-L-glutamate + 5,6,7,8-Tetrahydrofolate | cytoplasm | - | HMPREF1406_RS02390 or WP_001942613.1 | -
TetrahydrofolateL-glutamate gamma-ligase (ADP-forming) | ATP + L-glutamate + 5,6,7,8-Tetrahydrofolate → ADP + H+ + phosphate + Tetrahydrofolyl-[Glu](2) | cytoplasm | 6.3.2.17 | 1159034.3.314_11_19.peg | -
Glutamate formiminotransferase (EC 2.1.2.5) @ Glutamate formyltransferase | 5-Formiminotetrahydrofolate + L-glutamate ⇌ N-Formimidoyl-L-glutamate + H+ + 5,6,7,8-Tetrahydrofolate | cytoplasm | 2.1.2.5 | HMPREF1406_RS02390 or WP_001942613.1 | -
dihydropteroate synthase | 2-Amino-4-hydroxy-6-hydroxymethyl-7,8-dihydropteridine diphosphate + 4-Aminobenzoate → Dihydropteroate + Diphosphate | cytoplasm | 2.5.1.15 | 1159034.3.121_13.peg | -
Folylpolyglutamate Synthetase (10Fthf) | 10-Formyltetrahydrofolate + ATP + 4 L-glutamate → 10-formyltetrahydrofolate-[Glu](5) + ADP + 3 H2O + H+ + phosphate | cytoplasm | 6.3.2.17 | HMPREF1406_RS07955 and HMPREF1406_RS07955 | -
Meso-diaminopimelate D-dehydrogenase | meso-2,6-Diaminoheptanedioate + H2O + NADP+ ⇌ H+ + L-2-Amino-6-oxopimelate + NADPH + Ammonium | cytoplasm | 1.4.1.16 | 1159034.3.1045.peg | -
Dihydroneopterin triphosphate pyrophosphatase | 7,8-dihydroneopterin 3-triphosphate(4-) + H2O → Dihydroneopterin monophosphate + H+ + Diphosphate | cytoplasm | 3.6.1.- | - | -
Dihydroneopterin monophosphate dephosphorylase | Dihydroneopterin monophosphate + H2O → Dihydroneopterin + phosphate | cytoplasm | 3.6.1.- | - | -
dihydroneopterin aldolase | Dihydroneopterin → 2-Amino-4-hydroxy-6-hydroxymethyl-7,8-dihydropteridine + glycolaldehyde | cytoplasm | 4.1.2.25 | 1159034.3.398_7.peg or 1159034.3.586_7.peg | -
2-amino-4-hydroxy-6-hydroxymethyldihydropteridine diphosphokinase | 2-Amino-4-hydroxy-6-hydroxymethyl-7,8-dihydropteridine + ATP → 2-Amino-4-hydroxy-6-hydroxymethyl-7,8-dihydropteridine diphosphate + AMP + H+ | cytoplasm | 2.7.6.3 | 1159034.3.1205.peg | -
5-Formethyltetrahydrofolate Cyclo-Ligase | 5-formyltetrahydrofolate(2-) + ATP → ADP + 5,10-Methenyltetrahydrofolate + phosphate | cytoplasm | 6.3.3.2 | WP_001943744.1 or HMPREF1406_RS09350 | -
Methenyltetrahydrofolate Cyclohydrolase | H2O + 5,10-Methenyltetrahydrofolate ⇌ 10-Formyltetrahydrofolate + H+ | cytoplasm | 3.5.4.9 | HMPREF1406_RS03675 and HMPREF1406_RS03675 | -
formyltetrahydrofolate deformylase | 10-Formyltetrahydrofolate + H2O → Formate + H+ + 5,6,7,8-Tetrahydrofolate | cytoplasm | 3.5.1.10 | WP_025454204.1 or HMPREF1406_RS04250 | -
Methylenetetrahydrofolate Dehydrogenase (NADP) | 5,10-Methylenetetrahydrofolate + NADP+ ⇌ 5,10-Methenyltetrahydrofolate + NADPH | cytoplasm | 1.5.1.5 | HMPREF1406_RS03675 and HMPREF1406_RS03675 | -
GTP 7, 8-8, 9-Dihydrolase | GTP + H2O → Formamidopyrimidine nucleoside triphosphate | cytoplasm | 3.5.4.16 | HMPREF1406_RS06390 | -
Formamidopyrimidine Nucleoside Triphosphate 7, 8-8, 9-Dihydrolase | Formamidopyrimidine nucleoside triphosphate + H2O → 2,5-Diaminopyrimidine nucleoside triphosphate + Formate + H+ | cytoplasm | 3.5.4.16 | HMPREF1406_RS06390 | -
GTP 7, 8-8, 9-Dihydrolase | 2,5-Diaminopyrimidine nucleoside triphosphate → 2,5-Diamino-6-(5-triphosphoryl-3,4-trihydroxy-2-oxopentyl)- amino-4-oxopyrimidine | cytoplasm | 3.5.4.16 | HMPREF1406_RS06390 | -
2-Amino-4-Hydroxy-6- (Erythro-1, 2, 3-Trihydroxypropyl) Dihydropteridine Triphosphate 7, 8-8, 9-Dihydrolase | 7,8-dihydroneopterin 3-triphosphate(4-) + H2O → 2,5-Diamino-6-(5-triphosphoryl-3,4-trihydroxy-2-oxopentyl)- amino-4-oxopyrimidine | cytoplasm | 3.5.4.16 | HMPREF1406_RS06390 | -
5-Methyltetrahydrofolate:NAD+ Oxidoreductase / Ec:1.5.1.20 | 5-Methyltetrahydrofolate + NAD+ ⇌ 2 H+ + 5,10-Methylenetetrahydrofolate + NADH | cytoplasm | 1.5.1.20 | - | -